One subsystem of RPal_CGA009_base (Unsaif/metabolic_modelling_advancements), a genome-scale metabolic model of an organism or community that the file does not name: 11 reactions and 12 genes.
The model file names no subsystems; reactions are grouped by the subsystem or pathway that their identifiers have in BiGG, VMH, KEGG or MetaCyc, so a group may be only a fragment of its pathway.

1. Oxoglutarate dehydrogenase (dihydrolipoamide S-succinyltransferase), EC 2.3.1.61
   CoA + S Succinyldihydrolipoamide → Succinyl-CoA + Dihydrolipoamide  (cytosol)
   Genes: WP_011155756.1

2. Succinyl-CoA synthetase (ADP-forming), EC 6.2.1.5
   ATP + CoA + Succinate ⇌ ADP + Phosphate + Succinyl-CoA  (cytosol)
   Genes: WP_011155758.1 and WP_011155759.1

3. Fumarase, EC 4.2.1.2
   Fumarate + H2O ⇌ L-Malate  (cytosol)
   Genes: WP_011156892.1 or WP_011159412.1 or WP_042441648.1

4. Malate dehydrogenase, EC 1.1.1.37
   L-Malate + NAD+ ⇌ H+ + NADH + Oxaloacetate  (cytosol)
   Genes: WP_011155760.1 or WP_011159294.1

5. Citrate synthase, EC 2.3.3.3
   Acetyl-CoA + H2O + Oxaloacetate → Citrate + CoA + H+  (cytosol)
   Genes: WP_011158456.1

6. Aconitase, EC 4.2.1.3
   Citrate ⇌ Isocitrate  (cytosol)
   Genes: WP_011155770.1

7. Aconitase (half-reaction B, Isocitrate hydro-lyase), EC 4.2.1.3
   Cis-Aconitate + H2O ⇌ Isocitrate  (cytosol)
   Genes: WP_011155770.1

8. Isocitrate dehydrogenase (NADP), EC 1.1.1.42
   Isocitrate + NADP+ ⇌ 2-Oxoglutarate + CO2 + NADPH  (cytosol)
   Genes: WP_011159372.1

9. Aconitase (half-reaction A, Citrate hydro-lyase), EC 4.2.1.3
   Citrate ⇌ Cis-Aconitate + H2O  (cytosol)
   Genes: WP_011155770.1

10. Malate dehydrogenase (ubiquinone 8 as acceptor)
   L-Malate + Ubiquinone-8 → Oxaloacetate + Ubiquinol-8  (cytosol)
   Genes: WP_011156894.1

11. Malate dehydrogenase (menaquinone 8 as acceptor)
   L-Malate + Menaquinone 8 → Menaquinol 8 + Oxaloacetate  (cytosol)
   Genes: WP_011156894.1

Subsystem: Citric Acid Cycle